Folate biosynthesis in Scheffersomyces stipitis (strain ATCC 58785 / CBS 6054 / NBRC 10063 / NRRL Y-11545)
Subsystem of Path2Models BMID000000141041, a genome-scale metabolic model of Scheffersomyces stipitis (strain ATCC 58785 / CBS 6054 / NBRC 10063 / NRRL Y-11545). It holds 19 reactions and 10 genes.
The model assigns no subsystems; reactions are grouped by the KEGG pathway of their KEGG reaction, so a group may be only a fragment of its pathway. Arrows are two-way because the pipeline did not curate directions.

reaction | equation | compartment | EC | gene rule | PMID
MNXR14999_i: dihydrofolate:NAD+ oxidoreductase | H(+) + NADH(2-) + folate <-> dihydrofolate(2-) + NAD(+) | intracellular | 1.5.1.3 | FSH1 [PICST_38512] or FSH3 [PICST_60284] or DFR1 [PICST_82622] | -
MNXR14705_i: 5,6,7,8-tetrahydrofolate:NAD+ oxidoreductase | H(+) + NADH(2-) + dihydrofolate(2-) <-> (6S)-5,6,7,8-tetrahydrofolate + NAD(+) | intracellular | 1.5.1.3 | FSH1 [PICST_38512] or FSH3 [PICST_60284] or DFR1 [PICST_82622] | -
MNXR14706_i: 5,6,7,8-tetrahydrofolate:NAD+ oxidoreductase | 2 H(+) + 2 NADH(2-) + folate <-> (6S)-5,6,7,8-tetrahydrofolate + 2 NAD(+) | intracellular | 1.5.1.3 | FSH1 [PICST_38512] or FSH3 [PICST_60284] or DFR1 [PICST_82622] | -
MNXR1561_i: 5,6,7,8-tetrahydrofolate:NADP+ oxidoreductase | H(+) + dihydrofolate(2-) + NADPH <-> NADP(+) + (6S)-5,6,7,8-tetrahydrofolate | intracellular | 1.5.1.3 | FSH1 [PICST_38512] or FSH3 [PICST_60284] or DFR1 [PICST_82622] | -
MNXR2269_i: dihydrofolate:NADP+ oxidoreductase | H(+) + NADPH + folate <-> dihydrofolate(2-) + NADP(+) | intracellular | 1.5.1.3 | FSH1 [PICST_38512] or FSH3 [PICST_60284] or DFR1 [PICST_82622] | -
MNXR32670_i: 7,8-dihydropteroate:L-glutamate ligase (ADP-forming) | H(+) + dihydrofolate(2-) + ADP + phosphate <-> ATP + L-glutamate + 7,8-dihydropteroate | intracellular | 6.3.2.12, 6.3.2.17 | FOL3 [PICST_47181] or PICST_71737 | -
MNXR55231_i: 2-amino-4-hydroxy-6-hydroxymethyl-7,8-dihydropteridine-diphosphate:4-aminobenzoate 2-amino-4-hydroxydihydropteridine-6-methenyltransferase | 2-Amino-4-hydroxy-6-hydroxymethyl-7,8-dihydropteridine diphosphate + 4-aminobenzoate <-> diphosphate(3-) + 7,8-dihydropteroate | intracellular | 2.5.1.15 | FOL1 [PICST_66087] | -
MNXR1587_i: 2-amino-4-hydroxy-6-hydroxymethyl-7,8-dihydropteridine:4-aminobenzoate 2-amino-4-hydroxydihydropteridine-6-methenyltransferase | H2O + 7,8-dihydropteroate <-> 4-aminobenzoate + 2-amino-6-(hydroxymethyl)-7,8-dihydropteridin-4-ol | intracellular | 2.5.1.15 | FOL1 [PICST_66087] | -
MNXR55638_i: ATP:2-amino-4-hydroxy-6-hydroxymethyl-7,8-dihydropteridine 6'-pyrophosphotransferase | H(+) + 2-Amino-4-hydroxy-6-hydroxymethyl-7,8-dihydropteridine diphosphate + AMP <-> ATP + 2-amino-6-(hydroxymethyl)-7,8-dihydropteridin-4-ol | intracellular | 2.7.6.3 | FOL1 [PICST_66087] | -
MNXR1567_i: 2-amino-4-hydroxy-6-(D-erythro-1,2,3-trihydroxypropyl)-7,8-dihydropteridine glycolaldehyde-lyase | 7,8-dihydroneopterin <-> glycolaldehyde + 2-amino-6-(hydroxymethyl)-7,8-dihydropteridin-4-ol | intracellular | 4.1.2.25 | FOL1 [PICST_66087] | -
MNXR30623_i: chorismate:L-glutamine aminotransferase | chorismate(2-) + L-glutamine zwitterion <-> 4-amino-4-deoxychorismate(1-) + L-glutamate | intracellular | 2.6.1.85 | ABZ1 [PICST_74393] | -
MNXR36005_i: Tetrahydrofolyl-[Glu](n):L-glutamate gamma-ligase (ADP-forming) | Tetrahydrofolyl-[Glu](n) + ATP + L-glutamate <-> Tetrahydrofolyl-[Glu](n) + ADP + phosphate | intracellular | 6.3.2.17 | FOL3 [PICST_47181] or PICST_71737 | -
MNXR55940_i: Tetrahydrofolate:L-glutamate gamma-ligase (ADP-forming) | ATP + (6S)-5,6,7,8-tetrahydrofolate + L-glutamate <-> a tetrahydrofolate-glutamate + ADP + phosphate | intracellular | 6.3.2.17 | FOL3 [PICST_47181] or PICST_71737 | -
MNXR14707_i: 5,6,7,8-tetrahydrofolate:NADP+ oxidoreductase | 2 H(+) + 2 NADPH + folate <-> 2 NADP(+) + (6S)-5,6,7,8-tetrahydrofolate | intracellular | 1.5.1.3 | FSH1 [PICST_38512] or FSH3 [PICST_60284] or DFR1 [PICST_82622] | -
MNXR59688_i: 2-Amino-4-hydroxy-6-(erythro-1,2,3-trihydroxypropyl) dihydropteridine triphosphate hydrolase | H(+) + H2O + 7,8-dihydroneopterin 3'-triphosphate(4-) <-> 2,5-Diamino-6-(5'-triphosphoryl-3',4'-trihydroxy-2'-oxopentyl)- amino-4-oxopyrimidine | intracellular | 3.5.4.16 | GHC1 [PICST_34960] | -
MNXR59765_i: 2,5-Diaminopyrimidine nucleoside triphosphate mutase | H(+) + triaminopyrimidine triphosphate <-> 2,5-Diamino-6-(5'-triphosphoryl-3',4'-trihydroxy-2'-oxopentyl)- amino-4-oxopyrimidine | intracellular | 3.5.4.16 | GHC1 [PICST_34960] | -
MNXR59148_i: GTP 8,9-hydrolase | H(+) + H2O + GTP <-> Formamidopyrimidine nucleoside triphosphate | intracellular | 3.5.4.16 | GHC1 [PICST_34960] | -
MNXR59764_i: formamidopyrimidine nucleoside triphosphate amidohydrolase | H2O + Formamidopyrimidine nucleoside triphosphate <-> 2 H(+) + formate + triaminopyrimidine triphosphate | intracellular | 3.5.4.16 | GHC1 [PICST_34960] | -
MNXR603_i: 2-Amino-4-hydroxy-6-(erythro-1,2,3-trihydroxypropyl) dihydropteridine triphosphate phosphohydrolase (alkaline optimum) | 3 H2O + 7,8-dihydroneopterin 3'-triphosphate(4-) <-> 2 H(+) + 3 phosphate + 7,8-dihydroneopterin | intracellular | 3.1.3.1 | PICST_43722 or PICST_82654 | -